R_gnavus (DriesClose/Validation-PaRMMoSaHN): (aminomethyl)phosphonate degradation
Organism: an organism or community that the file does not name
6 reactions and 2 genes.

1. diphosphate phosphohydrolase (rxn00001_c0), EC 3.6.1.1
   H2O + PPi => 2 Phosphate + H+  (cytosol)
   Genes: BPNJPA_09725

2. Triphosphate phosphohydrolase (rxn00106_c0), EC 3.6.1.1
   H2O + Triphosphate => PPi + Phosphate + H+  (cytosol)
   Genes: BPNJPA_09725

3. AMP:diphosphate phospho-D-ribosyltransferase (rxn00139_c0), EC 2.4.2.8
   PRPP + Adenine => PPi + H+ + AMP  (cytosol)
   Genes: BPNJPA_02935

4. GMP:diphosphate 5-phospho-alpha-D-ribosyltransferase (rxn00915_c0), EC 2.4.2.22
   PRPP + Guanine => PPi + H+ + GMP  (cytosol)
   Genes: BPNJPA_02935

5. 1-(5'-Phosphoribosyl)-5-amino-4-imidazolecarboxamide:pyrophosphate phosphoribosyltransferase (rxn03039_c0), EC 2.4.2.7
   PRPP + 5-Amino-4-imidazolecarboxyamide => PPi + H+ + AICAR  (cytosol)

6. adenine phosphoribosyltransferase (rxn12778_c0), EC 2.4.2.7
   PPi + H+ + AICAR <=> PRPP + C04051  (cytosol)

Genes: BPNJPA_09725, BPNJPA_02935